One subsystem of KBase model GCF_001277995.1, a genome-scale metabolic model of Corynebacterium deserti GIMN1.010: 13 reactions and 10 genes.
The model file names no subsystems; reactions are grouped by the subsystem or pathway that their identifiers have in BiGG, VMH, KEGG or MetaCyc, so a group may be only a fragment of its pathway.

1. chorismate:L-glutamine aminotransferase, EC 2.6.1.85
   L-Glutamine + Chorismate <-> L-Glutamate + ADC  (cytosol)
   Genes: CDES_RS04685 or CDES_RS13230 or CDES_RS04685
   KEGG R01716

2. 7,8-dihydropteroate:L-glutamate ligase (ADP-forming), EC 6.3.2.12, 6.3.2.17
   ATP + L-Glutamate + Dihydropteroate -> ADP + Phosphate + H+ + Dihydrofolate  (cytosol)
   Genes: CDES_RS10390
   KEGG R02237

3. Tetrahydrofolate:L-glutamate gamma-ligase (ADP-forming), EC 6.3.2.17
   ATP + L-Glutamate + Tetrahydrofolate -> ADP + Phosphate + H+ + THF-L-glutamate  (cytosol)
   Genes: CDES_RS10390
   KEGG R00942

4. 4-amino-4-deoxychorismate pyruvate-lyase, EC 4.1.3.38
   ADC -> Pyruvate + H+ + ABEE  (cytosol)
   Genes: CDES_RS04690 and CDES_RS11295
   KEGG R05553

5. 2-amino-4-hydroxy-6-hydroxymethyl-7,8-dihydropteridine-diphosphate:4-aminobenzoate 2-amino-4-hydroxydihydropteridine-6-methenyltransferase, EC 2.5.1.15
   ABEE + 2-Amino-4-hydroxy-6-hydroxymethyl-7-8-dihydropteridinediphosphate -> PPi + H+ + Dihydropteroate  (cytosol)
   Genes: CDES_RS11745
   KEGG R03067

6. 2-amino-4-hydroxy-6-hydroxymethyl-7,8-dihydropteridine:4-aminobenzoate 2-amino-4-hydroxydihydropteridine-6-methenyltransferase, EC 2.5.1.15
   ABEE + 6-hydroxymethyl dihydropterin <-> H2O + Dihydropteroate  (cytosol)
   Genes: CDES_RS11745
   KEGG R03066

7. GTP 8,9-hydrolase, EC 3.5.4.16
   H2O + GTP -> Formamidopyrimidine nucleoside triphosphate  (cytosol)
   Genes: CDES_RS11750
   KEGG R00428

8. formamidopyrimidine nucleoside triphosphate amidohydrolase, EC 3.5.4.16
   H2O + Formamidopyrimidine nucleoside triphosphate <-> Formate + H+ + 2,5-Diaminopyrimidine nucleoside triphosphate  (cytosol)
   Genes: CDES_RS11750
   KEGG R05046

9. 2,5-Diaminopyrimidine nucleoside triphosphate mutase, EC 3.5.4.16
   2,5-Diaminopyrimidine nucleoside triphosphate <-> 2,5-Diamino-6-(5'-triphosphoryl-3',4'-trihydroxy-2'-oxopentyl)- amino-4-oxopyrimidine  (cytosol)
   Genes: CDES_RS11750
   KEGG R05048

10. 2-Amino-4-hydroxy-6-(erythro-1,2,3-trihydroxypropyl) dihydropteridine triphosphate hydrolase, EC 3.5.4.16
   2,5-Diamino-6-(5'-triphosphoryl-3',4'-trihydroxy-2'-oxopentyl)- amino-4-oxopyrimidine -> H2O + 7,8-Dihydroneopterin 3'-triphosphate  (cytosol)
   Genes: CDES_RS11750
   KEGG R04639

11. 2-Amino-4-hydroxy-6-(erythro-1,2,3-trihydroxypropyl) dihydropteridine triphosphate phosphohydrolase (alkaline optimum), EC 3.1.3.1
   3 H2O + 7,8-Dihydroneopterin 3'-triphosphate -> 3 Phosphate + 3 H+ + Dihydroneopterin  (cytosol)
   Genes: CDES_RS10755
   KEGG R04620

12. 2-amino-4-hydroxy-6-(D-erythro-1,2,3-trihydroxypropyl)-7,8-dihydropteridine glycolaldehyde-lyase, EC 4.1.2.25
   Dihydroneopterin <-> Glycolaldehyde + 6-hydroxymethyl dihydropterin  (cytosol)
   Genes: CDES_RS11740
   KEGG R03504

13. ATP:2-amino-4-hydroxy-6-hydroxymethyl-7,8-dihydropteridine 6'-pyrophosphotransferase, EC 2.7.6.3
   ATP + 6-hydroxymethyl dihydropterin <-> AMP + H+ + 2-Amino-4-hydroxy-6-hydroxymethyl-7-8-dihydropteridinediphosphate  (cytosol)
   Genes: CDES_RS11735
   KEGG R03503

Genes: CDES_RS11745, CDES_RS11740, CDES_RS11750, CDES_RS11735, CDES_RS10755, CDES_RS04690, CDES_RS11295, CDES_RS04685, CDES_RS13230, CDES_RS10390

Subsystem: Folate biosynthesis